1262874.0 (lanl/friendlyNets): Reactions with no subsystem (part 1 of 2)
Organism: Eggerthella sp. CAG:1427
232 reactions and 159 genes.

- fa6 + ATP + CoA -> AMP + fa6coa + PPi in the cytosol. FACOAL160(ISO) (EC 6.2.1.3), encoded by CCY06422.1.
- -> DNA replication in the cytosol. DNA replication, encoded by (CCY04982.1 and (CCY05951.1 or CCY06304.1) and CCY04948.1 and CCY05515.1 and CCY05873.1 and CCY06790.1 and CCY05955.1 and CCY06820.1 and CCY06639.1 and CCY05956.1 and CCY06791.1 and CCY05952.1 and CCY06077.1 and CCY04977.1 and CCY05610.1) or CCY06606.1.
- 0.00719528 Siroheme + 0.00719528 Calomide + 0.0251172 Phosphatidylglycerol dioctadecanoyl + 0.00719528 Sulfate + 0.00309563 Stearoyllipoteichoic acid (n=24), linked, glucose substituted + 0.0251172 phosphatidylethanolamine dioctadecanoyl + 0.00719528 Putrescine + 0.0251172 Stearoylcardiolipin (B. subtilis) + 0.00719528 Spermidine + 0.00309563 tcam + 0.00719528 Ca2+ + 0.00719528 GSH + 0.00719528 Zn2+ + 0.00309563 Stearoyllipoteichoic acid (n=24), linked, D-alanine substituted + 0.00719528 Cl- + 0.00719528 5-Methyltetrahydrofolate + 0.00719528 Co2+ + 0.0116907 dGTP + 0.00719528 S-Adenosyl-L-methionine + 0.409331 Glycine + 0.176189 L-Phenylalanine + RNA transcription + Protein biosynthesis + 0.161028 L-Proline + 0.00719528 Mn2+ + 0.00719528 Tetrahydrofolate + 0.00719528 FAD + 0.0544956 L-Tryptophan + 0.0151845 TTP + 0.0424026 GTP + 0.00309563 glycerol teichoic acid (n=45), linked, unsubstituted + 0.11104 L-Tyrosine + 0.186842 L-Threonine + 0.00309563 Stearoyllipoteichoic acid (n=24), linked, unsubstituted + 0.267561 L-Alanine + 0.0261242 CTP + 0.261005 L-Glutamine + 41.2914 ATP + 0.00719528 NADP + 0.056954 L-Cysteine + 0.00719528 Fe2+ + 0.00719528 BIOT + 0.193398 L-Arginine + 0.00719528 Heme + 0.34746 L-Leucine + 0.00719528 UDP-N-acetylglucosamine + 0.00719528 CoA + 0.00719528 ACP + 0.00309563 Stearoyllipoteichoic acid (n=24), linked, N-acetyl-D-glucosamine + 0.148326 L-Aspartate + 0.00719528 TPP + 0.00309563 glycerol teichoic acid (n=45), linked, D-ala substituted + 0.00719528 Mg + 0.00309563 Bactoprenyl diphosphate + 0.00719528 NAD + DNA replication + 0.261005 L-Glutamate + 0.00309563 Peptidoglycan polymer (n subunits) + 0.0151845 dATP + 0.00719528 FMN + 0.00719528 K+ + 0.216753 L-Serine + 0.00719528 Menaquinone 8 + 0.307716 L-Valine + 0.148326 L-Asparagine + 41.257 H+ + 0.0819482 L-Histidine + 0.113498 L-Methionine + 0.0116907 dCTP + 0.00719528 Riboflavin + 0.270429 L-Isoleucine + 0.0282247 UTP + 0.00719528 fe3 + 0.323695 L-Lysine + 0.00719528 10-Formyltetrahydrofolate + 0.00309563 glycerol teichoic acid (n=45), linked, glucose substituted + 0.00719528 Ubiquinone-8 + 0.00719528 Cu2+ + 0.00719528 Pyridoxal phosphate + 0.00719528 2-Demethylmenaquinone 8 -> 0.00719528 Cobinamide + 0.00719528 Dimethylbenzimidazole + Biomass + 41.2498 Phosphate + 0.00719528 apo-ACP + 41.257 ADP + 0.0123825 Peptidoglycan polymer (n-1 subunits) + 45.354 H2O + 0.184897 PPi in the cytosol. biomass, no gene assigned.
- Prenol-45n teichoic acid-glucose substituted + Peptidoglycan polymer (n-1 subunits) <-> glycerol teichoic acid (n=45), linked, glucose substituted + H+ + Undecaprenylphosphate in the cytosol. Teichoic acid (glucose substituted) export (EC 3.6.3.40), encoded by CCY06386.1 and CCY06385.1.
- Prenol-45n teichoic acid + Peptidoglycan polymer (n-1 subunits) <-> glycerol teichoic acid (n=45), linked, unsubstituted + H+ + Undecaprenylphosphate in the cytosol. Teichoic acid (unsubstituted) export (EC 3.6.3.40), encoded by CCY06386.1 and CCY06385.1.
- Prenol-45n teichoic acid-alanine substituted + Peptidoglycan polymer (n-1 subunits) <-> glycerol teichoic acid (n=45), linked, D-ala substituted + H+ + Undecaprenylphosphate in the cytosol. Teichoic acid (D-alanine substituted) export (EC 3.6.3.40), encoded by CCY06386.1 and CCY06385.1.
- Undecaprenyl-diphospho-N-acetylmuramoyl--N-acetylglucosamine-L-ala-D-glu-meso-2-6-diaminopimeloyl-D-ala-D-ala + Peptidoglycan polymer (n-1 subunits) <-> Bactoprenyl diphosphate + Peptidoglycan polymer (n subunits) in the cytosol. Peptidoglycan subunit synthesis, encoded by CCY05214.1.
- gly-asp-L + H2O <-> Glycine + L-Aspartate in the cytosol. aminopeptidase (EC 3.4.13.18), encoded by CCY05023.1 or CCY06586.1.
- Gly-Phe + H2O <-> L-Phenylalanine + Glycine in the cytosol. Gly-Phe aminopeptidase (EC 3.4.11.2), encoded by CCY05023.1 or CCY06586.1.
- L-alanylglycine + H2O <-> L-Alanine + Glycine in the cytosol. aminopeptidase (EC 3.4.13.18), encoded by CCY05023.1 or CCY06586.1.
- Gly-Tyr + H2O <-> L-Tyrosine + Glycine in the cytosol. Gly-Try aminopeptidase (EC 3.4.11.2), encoded by CCY05023.1 or CCY06586.1.
- Gly-Gln + H2O <-> Glycine + L-Glutamine in the cytosol. aminopeptidase (EC 3.4.13.18), encoded by CCY05023.1 or CCY06586.1.
- Gly-Cys + H2O <-> Glycine + L-Cysteine in the cytosol. Gly-Cys aminopeptidase (EC 3.4.11.2), encoded by CCY05023.1 or CCY06586.1.
- gly-glu-L + H2O <-> L-Glutamate + Glycine in the cytosol. methionyl aminopeptidase, encoded by CCY05023.1 or CCY06586.1.
- 10-Formyltetrahydrofolate + ATP + L-Glutamate -> 10-Formyl-THF-L-glutamate + ADP + Phosphate + H+ in the cytosol. 10-Formyltetrahydrofolate:L-glutamate ligase (ADP-forming) (EC 6.3.2.12, 6.3.2.17), encoded by CCY05608.1 and CCY05608.1.
- ala-L-glu-L + H2O <-> L-Glutamate + L-Alanine in the cytosol. methionyl aminopeptidase, encoded by CCY05023.1 or CCY06586.1.
- ala-L-Thr-L + H2O <-> L-Threonine + L-Alanine in the cytosol. methionyl aminopeptidase, encoded by CCY05023.1 or CCY06586.1.
- Ala-Gln + H2O <-> L-Alanine + L-Glutamine in the cytosol. aminopeptidase (EC 3.4.13.18), encoded by CCY05023.1 or CCY06586.1.
- ala-L-asp-L + H2O <-> L-Alanine + L-Aspartate in the cytosol. aminopeptidase (EC 3.4.13.18), encoded by CCY05023.1 or CCY06586.1.
- Ala-His + H2O <-> L-Alanine + L-Histidine in the cytosol. aminopeptidase (EC 3.4.13.18), encoded by CCY05023.1 or CCY06586.1.
- met-L-ala-L + H2O + H+ <-> L-Alanine + L-Methionine in the cytosol. methionyl aminopeptidase, encoded by CCY05023.1 or CCY06586.1.
- Gly-Met + H2O <-> Glycine + L-Methionine in the cytosol. aminopeptidase (EC 3.4.13.18), encoded by CCY05023.1 or CCY06586.1.
- Gly-Leu + H2O <-> Glycine + L-Leucine in the cytosol. Gly-Leu aminopeptidase (EC 3.4.11.2), encoded by CCY05023.1 or CCY06586.1.
- gly-asn-L + H2O <-> L-Asparagine + Glycine in the cytosol. methionyl aminopeptidase, encoded by CCY05023.1 or CCY06586.1.
- Succinylbenzoyl-CoA -> CoA + 1-4-Dihydroxy-2-naphthoate in the cytosol. O-Succinylbenzoyl-CoA 1,4-dihydroxy-2-naphthoate-lyase (EC 4.1.3.36), encoded by CCY06257.1.
- 1-Acyl-sn-glycero-3-phosphoethanolamine hexadec-9-enoyl + H2O <-> Glycerophosphoethanolamine + hexadecenoate + H+ in the cytosol. Lysophospholipase L1 (2-acylglycerophosphoethanolamine, n-C16:1) (periplasm) (EC 3.1.1.5), encoded by CCY06120.1 or CCY05496.1.
- 2-Acyl-sn-glycero-3-phosphoethanolamine dodecanoyl + H2O <-> H+ + Glycerophosphoethanolamine + ddca in the cytosol. Lysophospholipase L2 (2-acylglycerophosphoethanolamine, n-C12:0) (EC 3.1.1.5), encoded by CCY06120.1 or CCY05496.1.
- L-2-Lysophosphatidylethanolamine + H2O <-> H+ + Glycerophosphoethanolamine + octadecenoate in the cytosol. Lysophospholipase L1 (2-acylglycerophosphoethanolamine, n-C18:1) (periplasm) (EC 3.1.1.5), encoded by CCY06120.1 or CCY05496.1.
- 2-Acyl-sn-glycero-3-phosphoethanolamine (n-C16:0) + H2O <-> Palmitate + H+ + Glycerophosphoethanolamine in the cytosol. Lysophospholipase L2 (2-acylglycerophosphoethanolamine, n-C16:0) (EC 3.1.1.5), encoded by CCY06120.1 or CCY05496.1.
- 1-hexadecanoyl-sn-glycerol 3-phosphate + H2O <-> 2 H+ + Glycerol-3-phosphate + Palmitate in the cytosol. Lysophospholipase L1 (2-acylglycerophosphotidate, n-C16:0) (periplasm) (EC 3.1.1.5), encoded by CCY06120.1 or CCY05496.1.
- Glycerol-3-phosphate + CDP-1,2-diisopentadecanoylglycerol <-> Diisopentadecanoylphosphatidylglycerophosphate + CMP in the cytosol. isopentadecanoyl-CDPdiacylglycerol:sn-glycerol-3-phosphate 3-phosphatidyltransferase (EC 2.7.8.5), encoded by CCY06665.1 or CCY06690.1.
- 2-dodecanoyl-sn-glycerol 3-phosphate + H2O <-> ddca + 2 H+ + Glycerol-3-phosphate in the cytosol. Lysophospholipase L2 (2-acylglycerophosphotidate, n-C12:0) (EC 3.1.1.5), encoded by CCY06120.1 or CCY05496.1.
- 1-dodecanoyl-sn-glycerol 3-phosphate + H2O <-> H+ + Glycerol-3-phosphate + ddca in the cytosol. Lysophospholipase L1 (2-acylglycerophosphotidate, n-C12:0) (periplasm) (EC 3.1.1.5), encoded by CCY06120.1 or CCY05496.1.
- 2-octadec-11-enoyl-sn-glycerol 3-phosphate + H2O <-> octadecenoate + 2 H+ + Glycerol-3-phosphate in the cytosol. Lysophospholipase L2 (2-acylglycerophosphotidate, n-C18:1) (EC 3.1.1.5), encoded by CCY06120.1 or CCY05496.1.
- 1-octadec-11-enoyl-sn-glycerol 3-phosphate + H2O <-> 2 H+ + Glycerol-3-phosphate + octadecenoate in the cytosol. Lysophospholipase L1 (2-acylglycerophosphotidate, n-C18:1) (periplasm) (EC 3.1.1.5), encoded by CCY06120.1 or CCY05496.1.
- CDP-1,2-dianteisopentadecanoylglycerol + Glycerol-3-phosphate <-> Dianteisopentadecanoylphosphatidylglycerophosphate + CMP in the cytosol. anteisopentadecanoyl-CDPdiacylglycerol:sn-glycerol-3-phosphate 3-phosphatidyltransferase (EC 2.7.8.5), encoded by CCY06665.1 or CCY06690.1.
- CDP-1,2-dihexadecanoylglycerol + Glycerol-3-phosphate <-> Phosphatidylglycerophosphate dihexadecanoyl + CMP in the cytosol. Phosphatidylglycerol synthase (n-C16:0) (EC 2.7.8.5), encoded by CCY06665.1 or CCY06690.1.
- CDP-1,2-dioctadec-11-enoylglycerol + Glycerol-3-phosphate <-> Phosphatidylglycerophosphate dioctadec-11-enoyl + CMP in the cytosol. Phosphatidylglycerol synthase (n-C18:1) (EC 2.7.8.5), encoded by CCY06665.1 or CCY06690.1.
- 2-octadecanoyl-sn-glycerol 3-phosphate + H2O <-> ocdca + 2 H+ + Glycerol-3-phosphate in the cytosol. Lysophospholipase L2 (2-acylglycerophosphotidate, n-C18:0) (EC 3.1.1.5), encoded by CCY06120.1 or CCY05496.1.
- 1-octadecanoyl-sn-glycerol 3-phosphate + H2O <-> H+ + Glycerol-3-phosphate + ocdca in the cytosol. Lysophospholipase L1 (2-acylglycerophosphotidate, n-C18:0) (periplasm) (EC 3.1.1.5), encoded by CCY06120.1 or CCY05496.1.
- Glycerol-3-phosphate + CDP-1,2-diisohexadecanoylglycerol <-> Diisohexadecanoylphosphatidylglycerophosphate + CMP in the cytosol. isohexadecanoyl-CDPdiacylglycerol:sn-glycerol-3-phosphate 3-phosphatidyltransferase (EC 2.7.8.5), encoded by CCY06665.1 or CCY06690.1.
- 2-hexadec-9-enoyl-sn-glycerol 3-phosphate + H2O <-> 2 H+ + Glycerol-3-phosphate + hexadecenoate in the cytosol. Lysophospholipase L2 (2-acylglycerophosphotidate, n-C16:1) (EC 3.1.1.5), encoded by CCY06120.1 or CCY05496.1.
- Glycerol-3-phosphate + Dodecanoyl-ACP -> ACP + 1-dodecanoyl-sn-glycerol 3-phosphate in the cytosol. glycerol-3-phosphate acyltransferase (C12:0) (EC 2.3.1.15), encoded by CCY06133.1 or CCY05716.1.
- ATP + ACP + hexadecenoate -> Hexadecenoyl-ACP + PPi + AMP + 2 H+ in the cytosol. acyl-[acyl-carrier-protein] synthetase  (n-C16:1) (EC 6.2.1.20), encoded by CCY06133.1 or CCY05716.1.
- ATP + ddca + ACP -> PPi + AMP + H+ + Dodecanoyl-ACP in the cytosol. laurate-[acyl-carrier-protein] ligase (EC 6.2.1.20), encoded by CCY06133.1 or CCY05716.1.
- ATP + ACP + tetradecenoate -> PPi + AMP + 2 H+ + Tetradecenoyl-ACP in the cytosol. acyl-[acyl-carrier-protein] synthetase  (n-C14:1) (EC 6.2.1.20), encoded by CCY06133.1 or CCY05716.1.
- Tetradecenoyl-ACP + 2 H+ + Glycerol-3-phosphate -> ACP + 1-tetradec-7-enoyl-sn-glycerol 3-phosphate in the cytosol. glycerol-3-phosphate acyltransferase (C14:1) (EC 2.3.1.15), encoded by CCY06133.1 or CCY05716.1.
- 1-tetradec-7-enoyl-sn-glycerol 3-phosphate + H2O -> tetradecenoate + 2 H+ + Glycerol-3-phosphate in the cytosol. Lysophospholipase L1 (2-acylglycerophosphotidate, n-C14:1) (periplasm) (EC 3.1.1.5), encoded by CCY06120.1 or CCY05496.1.
- Glycerol-3-phosphate + CDP-1,2-dioctadecanoylglycerol <-> Phosphatidylglycerophosphate dioctadecanoyl + CMP in the cytosol. Phosphatidylglycerol synthase (n-C18:0) (EC 2.7.8.5), encoded by CCY06665.1 or CCY06690.1.
- H2O + Phosphatidylglycerophosphate dioctadecanoyl -> Phosphate + H+ + Phosphatidylglycerol dioctadecanoyl in the cytosol. phosphatidylglycerol phosphate phosphatase (n-C18:0) (EC 3.1.3.27), no gene assigned.
- 2 Phosphatidylglycerol dioctadecanoyl -> Glycerol + Stearoylcardiolipin (B. subtilis) in the cytosol. stearoyl-cardiolipin synthase, no gene assigned.
- 2-hexadecanoyl-sn-glycerol 3-phosphate + H2O <-> 2 H+ + Glycerol-3-phosphate + Palmitate in the cytosol. Lysophospholipase L2 (2-acylglycerophosphotidate, n-C16:0) (EC 3.1.1.5), encoded by CCY06120.1 or CCY05496.1.
- Glycerol-3-phosphate + CDP-1,2-ditetradec-7-enoylglycerol <-> Phosphatidylglycerophosphate ditetradec-7-enoyl + CMP in the cytosol. Phosphatidylglycerol synthase (n-C14:1) (EC 2.7.8.5), encoded by CCY06665.1 or CCY06690.1.
- 2-tetradecanoyl-sn-glycerol 3-phosphate + H2O <-> 2 H+ + Glycerol-3-phosphate + Myristic acid in the cytosol. Lysophospholipase L2 (2-acylglycerophosphotidate, n-C14:0) (EC 3.1.1.5), encoded by CCY06120.1 or CCY05496.1.
- Glycerol-3-phosphate + CDP-1,2-dianteisoheptadecanoylglycerol <-> Dianteisoheptadecanoylphosphatidylglycerophosphate + CMP in the cytosol. anteisoheptadecanoyl-CDPdiacylglycerol:sn-glycerol-3-phosphate 3-phosphatidyltransferase (EC 2.7.8.5), encoded by CCY06665.1 or CCY06690.1.
- CDP-1,2-ditetradecanoylglycerol + Glycerol-3-phosphate <-> Phosphatidylglycerophosphate ditetradecanoyl + CMP in the cytosol. Phosphatidylglycerol synthase (n-C14:0) (EC 2.7.8.5), encoded by CCY06665.1 or CCY06690.1.
- CDP-1,2-diisoheptadecanoylglycerol + Glycerol-3-phosphate <-> Diisoheptadecanoylphosphatidylglycerophosphate + CMP in the cytosol. isoheptadecanoyl-CDPdiacylglycerol:sn-glycerol-3-phosphate 3-phosphatidyltransferase (EC 2.7.8.5), encoded by CCY06665.1 or CCY06690.1.
- Palmitoyl-ACP + 2 H+ + Glycerol-3-phosphate -> ACP + 1-hexadecanoyl-sn-glycerol 3-phosphate in the cytosol. glycerol-3-phosphate acyltransferase (C16:0) (EC 2.3.1.15), encoded by CCY06133.1 or CCY05716.1.
- 1-hexadec-9-enoyl-sn-glycerol 3-phosphate + H2O <-> 2 H+ + Glycerol-3-phosphate + hexadecenoate in the cytosol. Lysophospholipase L1 (2-acylglycerophosphotidate, n-C16:1) (periplasm) (EC 3.1.1.5), encoded by CCY06120.1 or CCY05496.1.
- Glycerol-3-phosphate + CDP-1,2-diisotetradecanoylglycerol <-> Diisotetradecanoylphosphatidylglycerophosphate + CMP in the cytosol. isotetradecanoyl-CDPdiacylglycerol:sn-glycerol-3-phosphate 3-phosphatidyltransferase (EC 2.7.8.5), encoded by CCY06665.1 or CCY06690.1.
- H2O + 1-tetradecanoyl-sn-glycerol 3-phosphate <-> H+ + Glycerol-3-phosphate + Myristic acid in the cytosol. Lysophospholipase L1 (2-acylglycerophosphotidate, n-C14:0) (periplasm) (EC 3.1.1.5), encoded by CCY06120.1 or CCY05496.1.
- Glycerol-3-phosphate + CDP-1,2-didodecanoylglycerol <-> Phosphatidylglycerophosphate didodecanoyl + CMP in the cytosol. Phosphatidylglycerol synthase (n-C12:0) (EC 2.7.8.5), encoded by CCY06665.1 or CCY06690.1.
- Glycerol-3-phosphate + CDP-1,2-dihexadec-9-enoylglycerol <-> Phosphatidylglycerophosphate dihexadec-9-enoyl + CMP in the cytosol. Phosphatidylglycerol synthase (n-C16:1) (EC 2.7.8.5), encoded by CCY06665.1 or CCY06690.1.
- 2-Acyl-sn-glycero-3-phosphoethanolamine tetradecanoyl + H2O <-> Myristic acid + H+ + Glycerophosphoethanolamine in the cytosol. Lysophospholipase L2 (2-acylglycerophosphoethanolamine, n-C14:0) (EC 3.1.1.5), encoded by CCY06120.1 or CCY05496.1.
- 2-Acyl-sn-glycero-3-phosphoethanolamine octadec-11-enoyl + H2O <-> H+ + Glycerophosphoethanolamine + octadecenoate in the cytosol. Lysophospholipase L2 (2-acylglycerophosphoethanolamine, n-C18:1) (EC 3.1.1.5), encoded by CCY06120.1 or CCY05496.1.
- 2-Acyl-sn-glycero-3-phosphoethanolamine (n-C18:0) + H2O <-> H+ + Glycerophosphoethanolamine + ocdca in the cytosol. Lysophospholipase L2 (2-acylglycerophosphoethanolamine, n-C18:0) (EC 3.1.1.5), encoded by CCY06120.1 or CCY05496.1.
- 1-Acyl-sn-glycero-3-phosphoethanolamine tetradecanoyl + H2O <-> H+ + Glycerophosphoethanolamine + Myristic acid in the cytosol. Lysophospholipase L1 (2-acylglycerophosphoethanolamine, n-C14:0) (periplasm) (EC 3.1.1.5), encoded by CCY06120.1 or CCY05496.1.
- 1-Acyl-sn-glycero-3-phosphoethanolamine dodecanoyl + H2O <-> H+ + Glycerophosphoethanolamine + ddca in the cytosol. Lysophospholipase L1 (2-acylglycerophosphoethanolamine, n-C12:0) (periplasm) (EC 3.1.1.5), encoded by CCY06120.1 or CCY05496.1.
- 1-Acyl-sn-glycero-3-phosphoethanolamine hexadecanoyl + H2O <-> H+ + Palmitate + Glycerophosphoethanolamine in the cytosol. Lysophospholipase L1 (2-acylglycerophosphoethanolamine, n-C16:0) (periplasm) (EC 3.1.1.5), encoded by CCY06120.1 or CCY05496.1.
- 1-Acyl-sn-glycero-3-phosphoglycerol hexadecanoyl + H2O <-> H+ + Palmitate + Glycerophosphoglycerol in the cytosol. Lysophospholipase L1 (2-acylglycerophosphoglycerol, n-C16:0) (periplasm) (EC 3.1.1.5), encoded by CCY06120.1 or CCY05496.1.
- 2-Acyl-sn-glycero-3-phosphoglycerol hexadecanoyl + H2O <-> H+ + Palmitate + Glycerophosphoglycerol in the cytosol. Lysophospholipase L2 (2-acylglycerophosphoglycerol, n-C16:0) (EC 3.1.1.5), encoded by CCY06120.1 or CCY05496.1.
- 1-Acyl-sn-glycero-3-phosphoglycerol hexadec-9-enoyl + H2O <-> Glycerophosphoglycerol + H+ + hexadecenoate in the cytosol. Lysophospholipase L1 (2-acylglycerophosphoglycerol, n-C16:1) (periplasm) (EC 3.1.1.5), encoded by CCY06120.1 or CCY05496.1.
- 2-Acyl-sn-glycero-3-phosphoglycerol dodecanoyl + H2O <-> H+ + ddca + Glycerophosphoglycerol in the cytosol. Lysophospholipase L2 (2-acylglycerophosphoglycerol, n-C12:0) (EC 3.1.1.5), encoded by CCY06120.1 or CCY05496.1.
- 1-Acyl-sn-glycero-3-phosphoglycerol dodecanoyl + H2O <-> H+ + ddca + Glycerophosphoglycerol in the cytosol. Lysophospholipase L1 (2-acylglycerophosphoglycerol, n-C12:0) (periplasm) (EC 3.1.1.5), encoded by CCY06120.1 or CCY05496.1.
- 1-Acyl-sn-glycero-3-phosphoglycerol octadecanoyl + H2O <-> H+ + ocdca + Glycerophosphoglycerol in the cytosol. Lysophospholipase L1 (2-acylglycerophosphoglycerol, n-C18:0) (periplasm) (EC 3.1.1.5), encoded by CCY06120.1 or CCY05496.1.
- 2-Acyl-sn-glycero-3-phosphoglycerol octadecanoyl + H2O <-> H+ + ocdca + Glycerophosphoglycerol in the cytosol. Lysophospholipase L2 (2-acylglycerophosphoglycerol, n-C18:0) (EC 3.1.1.5), encoded by CCY06120.1 or CCY05496.1.
- 1-Acyl-sn-glycero-3-phosphoglycerol tetradec-7-enoyl + H2O <-> H+ + Glycerophosphoglycerol + tetradecenoate in the cytosol. Lysophospholipase L1 (2-acylglycerophosphoglycerol, n-C14:1) (periplasm) (EC 3.1.1.5), encoded by CCY06120.1 or CCY05496.1.
- 2-Acyl-sn-glycero-3-phosphoglycerol tetradecanoyl + H2O <-> H+ + Glycerophosphoglycerol + Myristic acid in the cytosol. Lysophospholipase L2 (2-acylglycerophosphoglycerol, n-C14:0) (EC 3.1.1.5), encoded by CCY06120.1 or CCY05496.1.
- 2-Acyl-sn-glycero-3-phosphoglycerol octadec-11-enoyl + H2O <-> H+ + Glycerophosphoglycerol + octadecenoate in the cytosol. Lysophospholipase L2 (2-acylglycerophosphoglycerol, n-C18:1) (EC 3.1.1.5), encoded by CCY06120.1 or CCY05496.1.
- 1-Acyl-sn-glycero-3-phosphoglycerol tetradecanoyl + H2O <-> H+ + Glycerophosphoglycerol + Myristic acid in the cytosol. Lysophospholipase L1 (2-acylglycerophosphoglycerol, n-C14:0) (periplasm) (EC 3.1.1.5), encoded by CCY06120.1 or CCY05496.1.
- 1-Acyl-sn-glycero-3-phosphoglycerol octadec-11-enoyl + H2O <-> H+ + Glycerophosphoglycerol + octadecenoate in the cytosol. Lysophospholipase L1 (2-acylglycerophosphoglycerol, n-C18:1) (periplasm) (EC 3.1.1.5), encoded by CCY06120.1 or CCY05496.1.
- 2-Acyl-sn-glycero-3-phosphoglycerol hexadec-9-enoyl + H2O <-> H+ + Glycerophosphoglycerol + hexadecenoate in the cytosol. Lysophospholipase L2 (2-acylglycerophosphoglycerol, n-C16:1) (EC 3.1.1.5), encoded by CCY06120.1 or CCY05496.1.
- ATP + CoA + hexadecenoate -> Hexadecenoyl-CoA + PPi + AMP in the cytosol. fatty-acid--CoA ligase (hexadecenoate), peroxisomal, encoded by CCY06422.1.
- 2-Acyl-sn-glycero-3-phosphoethanolamine hexadec-9-enoyl + H2O <-> H+ + Glycerophosphoethanolamine + hexadecenoate in the cytosol. Lysophospholipase L2 (2-acylglycerophosphoethanolamine, n-C16:1) (EC 3.1.1.5), encoded by CCY06120.1 or CCY05496.1.
- 1-Acyl-sn-glycero-3-phosphoethanolamine tetradec-7-enoyl + H2O <-> H+ + Glycerophosphoethanolamine + tetradecenoate in the cytosol. Lysophospholipase L1 (2-acylglycerophosphoethanolamine, n-C14:1) (periplasm) (EC 3.1.1.5), encoded by CCY06120.1 or CCY05496.1.
- ATP + CoA + octadecenoate -> Octadecenoyl-CoA + PPi + AMP in the cytosol. fatty-acid--CoA ligase (octadecenoate), encoded by CCY06422.1.
- FADH2 + Ubiquinone-8 -> FAD + H+ + Ubiquinol-8 in the cytosol. succinate dehyrdogenase, encoded by CCY05283.1.
- Myristoyl-ACP + 1-tetradecanoyl-sn-glycerol 3-phosphate + H+ -> ACP + 1,2-ditetradecanoyl-sn-glycerol 3-phosphate in the cytosol. 1-tetradecanoyl-sn-glycerol 3-phosphate O-acyltransferase (n-C14:0) (EC 2.3.1.51), encoded by CCY06785.1.
- CTP + 1,2-ditetradecanoyl-sn-glycerol 3-phosphate -> PPi + H+ + CDP-1,2-ditetradecanoylglycerol in the cytosol. CDP-diacylglycerol synthetase (n-C14:0) (EC 2.7.7.41), encoded by CCY04960.1.
- 1,2-Diacyl-sn-glycerol ditetradec-7-enoyl + ATP -> 1,2-ditetradec-7-enoyl-sn-glycerol 3-phosphate + ADP in the cytosol. diacylglycerol kinase (n-C14:1) (EC 2.7.1.107), encoded by CCY06651.1.
- CTP + 1,2-ditetradec-7-enoyl-sn-glycerol 3-phosphate -> CDP-1,2-ditetradec-7-enoylglycerol + PPi + H+ in the cytosol. CDP-diacylglycerol synthetase (n-C14:1) (EC 2.7.7.41), encoded by CCY04960.1.
- 1,2-Dianteisoheptadecanoyl-sn-glycerol + ATP <-> 1,2-dianteisoheptadecanoyl-sn-glycerol 3-phosphate + ADP in the cytosol. anteisoheptadecanoyl-Diacylglycerol kinase (EC 2.7.1.107), encoded by CCY06651.1.
- CTP + 1,2-dianteisoheptadecanoyl-sn-glycerol 3-phosphate -> CDP-1,2-dianteisoheptadecanoylglycerol + PPi + H+ in the cytosol. anteisoheptadecanoyl-phosphatidate cytidylyltransferase (EC 2.7.7.41), encoded by CCY04960.1.
- H2S2O3 + O-Acetyl-L-serine + trdrd -> Acetate + Sulfite + H+ + L-Cysteine + trdox in the cytosol. O3-acetyl-L-serine:thiosulfate 2-amino-2-carboxyethyltransferase (reducing, L-cysteine-forming) (EC 2.5.1.47, 2.5.1.49), encoded by CCY06308.1 or CCY06811.1 or CCY05233.1.
- 13-methyl-3-oxo-tetra-decanoyl-ACP + NADPH + H+ <-> 13-methyl-3-hydroxy-tetra-decanoyl-ACP + NADP in the cytosol. 13-methyl-3-oxo-tetra-decanoyl-ACP:NADP+ oxidoreductase (EC 1.1.1.0), encoded by CCY05891.1 or CCY05026.1.
- 13-methyl-3-hydroxy-tetra-decanoyl-ACP <-> 13-methyl-trans-tetra-dec-2-enoyl-ACP + H2O in the cytosol. 13-methyl-3-hydroxy-tetra-decanoyl-ACP hydro-lyase (EC 4.2.1.0), encoded by CCY05721.1.
- 8-methyl-3-oxo-nonanoyl-ACP + NADPH + H+ <-> 8-methyl-3-hydroxy-nonanoyl-ACP + NADP in the cytosol. 8-methyl-3-oxo-nonanoyl-ACP:NADP+ oxidoreductase (EC 1.1.1.0), encoded by CCY05891.1 or CCY05026.1.
- TTP + NAD -> dTDP + NADP + H+ in the cytosol. NAD kinase (dTTP) (EC 2.7.1.23), encoded by CCY05022.1.
- Palmitoyllipoteichoic acid (n=24), linked, unsubstituted + 24 UDP-N-acetylglucosamine <-> Palmitoyllipoteichoic acid (n=24), linked, N-acetyl-D-glucosamine + 24 UDP in the cytosol. palmitoyl-lipoteichoic acid synthesis (n=24), linked, N-acetylglucosamine substituted (EC 2.7.8.-), encoded by CCY06388.1.
- gly-pro-L + H2O -> Glycine + L-Proline in the cytosol. methionyl aminopeptidase, encoded by CCY05023.1 or CCY06586.1.
- fa4 + ATP + CoA -> fa4coa + PPi + AMP in the cytosol. FACOAL150(anteiso) (EC 6.2.1.3), encoded by CCY06422.1.
- L-Lactate + Ubiquinone-8 -> Pyruvate + Ubiquinol-8 in the cytosol. lactate oxidation (EC 1.1.2.3), encoded by CCY05937.1.
- UTP + Pyruvate -> UDP + Phosphoenolpyruvate + H+ in the cytosol. UTP:pyruvate 2-O-phosphotransferase (EC 2.7.1.40), encoded by CCY05382.1.
- Reducedferredoxin + CO2 + Acetyl-CoA + H+ <-> Oxidizedferredoxin + CoA + Pyruvate in the cytosol. pyruvate ferredoxin oxidoreductase (EC 1.2.7.1), encoded by CCY05342.1 or CCY05343.1 or CCY05341.1 or CCY05344.1.
- Pyruvate + CTP -> Phosphoenolpyruvate + H+ + CDP in the cytosol. CTP:pyruvate 2-O-phosphotransferase (EC 2.7.1.40), encoded by CCY05382.1.
- Indolepyruvate + CoA + Oxidizedferredoxin <-> S-2-(Indol-3-yl)acetyl-CoA + CO2 + Reducedferredoxin in the cytosol. 3-(indol-3-yl)pyruvate:ferredoxin oxidoreductase (decarboxylating,CoA-indole-acetylating) (EC 1.2.7.8), encoded by CCY06683.1 or CCY05909.1 or CCY05910.1 or CCY06684.1.
- 1,2-Diisopentadecanoyl-sn-glycerol + ATP <-> 1,2-diisopentadecanoyl-sn-glycerol 3-phosphate + ADP in the cytosol. isopentadecanoyl-Diacylglycerol kinase (EC 2.7.1.107), encoded by CCY06651.1.
- CTP + 1,2-diisopentadecanoyl-sn-glycerol 3-phosphate -> PPi + H+ + CDP-1,2-diisopentadecanoylglycerol in the cytosol. isopentadecanoyl-phosphatidate cytidylyltransferase (EC 2.7.7.41), encoded by CCY04960.1.
- Anteisopentadecanoyllipoteichoic acid (n=24), linked, unsubstituted + 24 UDP-N-acetylglucosamine <-> Anteisopentadecanoyllipoteichoic acid (n=24), linked, N-acetyl-D-glucosamine + 24 UDP in the cytosol. anteisopentadecanoyl-lipoteichoic acid synthesis (n=24), linked, N-acetylglucosamine substituted (EC 2.7.8.-), encoded by CCY06388.1.
- 1,2-Diacyl-sn-glycerol dioctadec-11-enoyl + ATP <-> 1,2-dioctadec-11-enoyl-sn-glycerol 3-phosphate + ADP in the cytosol. diacylglycerol kinase (n-C18:1) (EC 2.7.1.107), encoded by CCY06651.1.